Protein degradation in Homo sapiens
Subsystem of blankName (saracardoso/Metabolic_Models), a genome-scale metabolic model of Homo sapiens. It holds 35 reactions and 21 genes.

- albumin + 608 ATP + 1216 H2O → 608 ADP + 63 alanine + 27 arginine + 17 asparagine + 36 aspartate + 35 cysteine + 62 glutamate + 20 glutamine + 13 glycine + 619 H+ + 16 histidine + 9 isoleucine + 64 leucine + 60 lysine + 7 methionine + 35 phenylalanine + 608 Pi + 24 proline + 28 serine + 29 threonine + 2 tryptophan + 19 tyrosine + 43 valine in the cytosol. MAR05258, encoded by ALB. Closed in the default model.
- albumin [lysosome] + 608 ATP [lysosome] + 1216 H2O [lysosome] → 608 ADP [lysosome] + 63 alanine [lysosome] + 27 arginine [lysosome] + 17 asparagine [lysosome] + 36 aspartate [lysosome] + 35 cysteine [lysosome] + 62 glutamate [lysosome] + 20 glutamine [lysosome] + 13 glycine [lysosome] + 619 H+ [cytosol] + 16 histidine [lysosome] + 9 isoleucine [lysosome] + 64 leucine [lysosome] + 60 lysine [lysosome] + 7 methionine [lysosome] + 35 phenylalanine [lysosome] + 608 Pi [lysosome] + 24 proline [lysosome] + 28 serine [lysosome] + 29 threonine [lysosome] + 2 tryptophan [lysosome] + 19 tyrosine [lysosome] + 43 valine [lysosome]. MAR05259, encoded by CTSA or CTSG or LGMN or CTSZ or CTSH or CTSC or CTSD or NAPSA or CTSL or CTSV or CTSK or CTSS or CTSB or TPP1 or CTSW or CTSF or CTSE or CTSO. Closed in the default model.
- antichymotrypsin + 422 ATP + 844 H2O → 422 ADP + 34 alanine + 16 arginine + 19 asparagine + 25 aspartate + 3 cysteine + 29 glutamate + 17 glutamine + 16 glycine + 434 H+ + 9 histidine + 20 isoleucine + 59 leucine + 26 lysine + 14 methionine + 25 phenylalanine + 422 Pi + 16 proline + 30 serine + 29 threonine + 3 tryptophan + 9 tyrosine + 24 valine in the cytosol. MAR05260, no gene assigned. Closed in the default model.
- antichymotrypsin + 422 ATP + 844 H2O → 422 ADP + 34 alanine + 16 arginine + 19 asparagine + 25 aspartate + 3 cysteine + 29 glutamate + 17 glutamine + 16 glycine + 434 H+ + 9 histidine + 20 isoleucine + 59 leucine + 26 lysine + 14 methionine + 25 phenylalanine + 422 Pi + 16 proline + 30 serine + 29 threonine + 3 tryptophan + 9 tyrosine + 24 valine in the lysosome. MAR05261, encoded by CTSA or CTSG or LGMN or CTSZ or CTSH or CTSC or CTSD or NAPSA or CTSL or CTSV or CTSK or CTSS or CTSB or TPP1 or CTSW or CTSF or CTSE or CTSO. Closed in the default model.
- antitrypsin + 417 ATP + 834 H2O → 417 ADP + 26 alanine + 7 arginine + 19 asparagine + 24 aspartate + 3 cysteine + 32 glutamate + 18 glutamine + 24 glycine + 432 H+ + 13 histidine + 20 isoleucine + 51 leucine + 34 lysine + 10 methionine + 27 phenylalanine + 417 Pi + 19 proline + 25 serine + 30 threonine + 3 tryptophan + 6 tyrosine + 27 valine in the cytosol. MAR05262, no gene assigned. Closed in the default model.
- antitrypsin + 417 ATP + 834 H2O → 417 ADP + 26 alanine + 7 arginine + 19 asparagine + 24 aspartate + 3 cysteine + 32 glutamate + 18 glutamine + 24 glycine + 432 H+ + 13 histidine + 20 isoleucine + 51 leucine + 34 lysine + 10 methionine + 27 phenylalanine + 417 Pi + 19 proline + 25 serine + 30 threonine + 3 tryptophan + 6 tyrosine + 27 valine in the lysosome. MAR05263, encoded by CTSA or CTSG or LGMN or CTSZ or CTSH or CTSC or CTSD or NAPSA or CTSL or CTSV or CTSK or CTSS or CTSB or TPP1 or CTSW or CTSF or CTSE or CTSO. Closed in the default model.
- apoB100 + 4560 ATP + 9120 H2O → 4560 ADP + 275 alanine + 150 arginine + 247 asparagine + 233 aspartate + 25 cysteine + 298 glutamate + 230 glutamine + 207 glycine + 4584 H+ + 115 histidine + 285 isoleucine + 533 leucine + 357 lysine + 79 methionine + 224 phenylalanine + 4560 Pi + 171 proline + 392 serine + 300 threonine + 37 tryptophan + 151 tyrosine + 252 valine in the cytosol. MAR05264, no gene assigned. Closed in the default model.
- apoB100 + 4560 ATP + 9120 H2O → 4560 ADP + 275 alanine + 150 arginine + 247 asparagine + 233 aspartate + 25 cysteine + 298 glutamate + 230 glutamine + 207 glycine + 4584 H+ + 115 histidine + 285 isoleucine + 533 leucine + 357 lysine + 79 methionine + 224 phenylalanine + 4560 Pi + 171 proline + 392 serine + 300 threonine + 37 tryptophan + 151 tyrosine + 252 valine in the lysosome. MAR05265, encoded by CTSA or CTSG or LGMN or CTSZ or CTSH or CTSC or CTSD or NAPSA or CTSL or CTSV or CTSK or CTSS or CTSB or TPP1 or CTSW or CTSF or CTSE or CTSO.
- apo-[ACP] + 123 ATP + 246 H2O → 123 ADP + 11 alanine + 9 arginine + asparagine + 8 aspartate + 2 cysteine + 5 glutamate + 7 glutamine + 6 glycine + 123 H+ + histidine + 4 isoleucine + 20 leucine + 4 lysine + 5 methionine + 3 phenylalanine + 123 Pi + 9 proline + 8 serine + 6 threonine + 4 tyrosine + 11 valine in the cytosol. MAR05266, no gene assigned. Closed in the default model.
- 86 ATP + 172 H2O + mitoApo-[ACP] → 86 ADP + 3 alanine + arginine + asparagine + 13 aspartate + cysteine + 9 glutamate + 3 glutamine + 3 glycine + 100 H+ + histidine + 8 isoleucine + 10 leucine + 7 lysine + 5 methionine + 3 phenylalanine + 86 Pi + 5 proline + 3 serine + threonine + 4 tyrosine + 6 valine in the mitochondria. MAR05267, no gene assigned. Closed in the default model.
- apoC1 + 82 ATP + 164 H2O → 82 ADP + 5 alanine + 4 arginine + asparagine + 4 aspartate + 8 glutamate + 3 glutamine + 3 glycine + 81 H+ + 4 isoleucine + 12 leucine + 9 lysine + 2 methionine + 4 phenylalanine + 82 Pi + 4 proline + 9 serine + 3 threonine + tryptophan + 7 valine in the cytosol. MAR05268, no gene assigned. Closed in the default model.
- apoC2 + 100 ATP + 200 H2O → 100 ADP + 7 alanine + 2 arginine + asparagine + 4 aspartate + 8 glutamate + 8 glutamine + 5 glycine + 104 H+ + isoleucine + 15 leucine + 6 lysine + 3 methionine + 4 phenylalanine + 100 Pi + 5 proline + 9 serine + 10 threonine + tryptophan + 5 tyrosine + 7 valine in the cytosol. MAR05269, no gene assigned. Closed in the default model.
- apoC3 + 98 ATP + 196 H2O → 98 ADP + 15 alanine + 4 arginine + 7 aspartate + 5 glutamate + 6 glutamine + 3 glycine + 100 H+ + histidine + 11 leucine + 6 lysine + 3 methionine + 4 phenylalanine + 98 Pi + 3 proline + 12 serine + 5 threonine + 3 tryptophan + 2 tyrosine + 9 valine in the cytosol. MAR05270, no gene assigned. Closed in the default model.
- 2673 ATP + fibrinogen + 5346 H2O → 2673 ADP + 134 alanine + 134 arginine + 138 asparagine + 176 aspartate + 48 cysteine + 186 glutamate + 110 glutamine + 262 glycine + 2747 H+ + 62 histidine + 104 isoleucine + 166 leucine + 154 lysine + 48 methionine + 98 phenylalanine + 2673 Pi + 114 proline + 278 serine + 182 threonine + 60 tryptophan + 98 tyrosine + 122 valine in the cytosol. MAR05271, no gene assigned. Closed in the default model.
- 2673 ATP + fibrinogen + 5346 H2O → 2673 ADP + 134 alanine + 134 arginine + 138 asparagine + 176 aspartate + 48 cysteine + 186 glutamate + 110 glutamine + 262 glycine + 2747 H+ + 62 histidine + 104 isoleucine + 166 leucine + 154 lysine + 48 methionine + 98 phenylalanine + 2673 Pi + 114 proline + 278 serine + 182 threonine + 60 tryptophan + 98 tyrosine + 122 valine in the lysosome. MAR05272, encoded by CTSA or CTSG or LGMN or CTSZ or CTSH or CTSC or CTSD or NAPSA or CTSL or CTSV or CTSK or CTSS or CTSB or TPP1 or CTSW or CTSF or CTSE or CTSO. Closed in the default model.
- 405 ATP + 810 H2O + haptoglobin → 405 ADP + 30 alanine + 9 arginine + 21 asparagine + 25 aspartate + 12 cysteine + 25 glutamate + 17 glutamine + 31 glycine + 411 H+ + 13 histidine + 18 isoleucine + 31 leucine + 35 lysine + 5 methionine + 8 phenylalanine + 405 Pi + 21 proline + 18 serine + 22 threonine + 8 tryptophan + 21 tyrosine + 36 valine in the cytosol. MAR05273, no gene assigned. Closed in the default model.
- 405 ATP + 810 H2O + haptoglobin → 405 ADP + 30 alanine + 9 arginine + 21 asparagine + 25 aspartate + 12 cysteine + 25 glutamate + 17 glutamine + 31 glycine + 411 H+ + 13 histidine + 18 isoleucine + 31 leucine + 35 lysine + 5 methionine + 8 phenylalanine + 405 Pi + 21 proline + 18 serine + 22 threonine + 8 tryptophan + 21 tyrosine + 36 valine in the lysosome. MAR05274, encoded by CTSA or CTSG or LGMN or CTSZ or CTSH or CTSC or CTSD or NAPSA or CTSL or CTSV or CTSK or CTSS or CTSB or TPP1 or CTSW or CTSF or CTSE or CTSO. Closed in the default model.
- 809 ATP + 1618 H2O + plasminogen → 809 ADP + 37 alanine + 42 arginine + 40 asparagine + 36 aspartate + 48 cysteine + 56 glutamate + 31 glutamine + 62 glycine + 810 H+ + 24 histidine + 22 isoleucine + 48 leucine + 49 lysine + 11 methionine + 21 phenylalanine + 809 Pi + 69 proline + 56 serine + 61 threonine + 19 tryptophan + 30 tyrosine + 48 valine in the cytosol. MAR05275, no gene assigned. Closed in the default model.
- 809 ATP + 1618 H2O + plasminogen → 809 ADP + 37 alanine + 42 arginine + 40 asparagine + 36 aspartate + 48 cysteine + 56 glutamate + 31 glutamine + 62 glycine + 810 H+ + 24 histidine + 22 isoleucine + 48 leucine + 49 lysine + 11 methionine + 21 phenylalanine + 809 Pi + 69 proline + 56 serine + 61 threonine + 19 tryptophan + 30 tyrosine + 48 valine in the lysosome. MAR05276, encoded by CTSA or CTSG or LGMN or CTSZ or CTSH or CTSC or CTSD or NAPSA or CTSL or CTSV or CTSK or CTSS or CTSB or TPP1 or CTSW or CTSF or CTSE or CTSO. Closed in the default model.
- 621 ATP + 1242 H2O + prothrombin → 621 ADP + 42 alanine + 44 arginine + 25 asparagine + 35 aspartate + 26 cysteine + 51 glutamate + 26 glutamine + 49 glycine + 634 H+ + 13 histidine + 22 isoleucine + 51 leucine + 29 lysine + 9 methionine + 21 phenylalanine + 621 Pi + 33 proline + 38 serine + 36 threonine + 14 tryptophan + 21 tyrosine + 37 valine in the cytosol. MAR05277, no gene assigned. Closed in the default model.
- 621 ATP + 1242 H2O + prothrombin → 621 ADP + 42 alanine + 44 arginine + 25 asparagine + 35 aspartate + 26 cysteine + 51 glutamate + 26 glutamine + 49 glycine + 634 H+ + 13 histidine + 22 isoleucine + 51 leucine + 29 lysine + 9 methionine + 21 phenylalanine + 621 Pi + 33 proline + 38 serine + 36 threonine + 14 tryptophan + 21 tyrosine + 37 valine in the lysosome. MAR05278, encoded by CTSA or CTSG or LGMN or CTSZ or CTSH or CTSC or CTSD or NAPSA or CTSL or CTSV or CTSK or CTSS or CTSB or TPP1 or CTSW or CTSF or CTSE or CTSO. Closed in the default model.
- MAM00186c + 697 ATP + 1394 H2O → 697 ADP + 61 alanine + 27 arginine + 34 asparagine + 45 aspartate + 40 cysteine + 42 glutamate + 17 glutamine + 52 glycine + 699 H+ + 19 histidine + 15 isoleucine + 65 leucine + 58 lysine + 10 methionine + 28 phenylalanine + 697 Pi + 32 proline + 41 serine + 30 threonine + 8 tryptophan + 26 tyrosine + 48 valine in the cytosol. MAR05279, no gene assigned. Closed in the default model.
- MAM00186l + 697 ATP + 1394 H2O → 697 ADP + 61 alanine + 27 arginine + 34 asparagine + 45 aspartate + 40 cysteine + 42 glutamate + 17 glutamine + 52 glycine + 699 H+ + 19 histidine + 15 isoleucine + 65 leucine + 58 lysine + 10 methionine + 28 phenylalanine + 697 Pi + 32 proline + 41 serine + 30 threonine + 8 tryptophan + 26 tyrosine + 48 valine in the lysosome. MAR05280, encoded by CTSA or CTSG or LGMN or CTSZ or CTSH or CTSC or CTSD or NAPSA or CTSL or CTSV or CTSK or CTSS or CTSB or TPP1 or CTSW or CTSF or CTSE or CTSO. Closed in the default model.
- apoE + 316 ATP + 632 H2O → 316 ADP + 39 alanine + 34 arginine + asparagine + 11 aspartate + 2 cysteine + 40 glutamate + 32 glutamine + 18 glycine + 320 H+ + 2 histidine + 2 isoleucine + 41 leucine + 13 lysine + 8 methionine + 4 phenylalanine + 316 Pi + 8 proline + 14 serine + 12 threonine + 8 tryptophan + 4 tyrosine + 24 valine in the cytosol. MAR05281, no gene assigned. Closed in the default model.
- apoE + 316 ATP + 632 H2O → 316 ADP + 39 alanine + 34 arginine + asparagine + 11 aspartate + 2 cysteine + 40 glutamate + 32 glutamine + 18 glycine + 320 H+ + 2 histidine + 2 isoleucine + 41 leucine + 13 lysine + 8 methionine + 4 phenylalanine + 316 Pi + 8 proline + 14 serine + 12 threonine + 8 tryptophan + 4 tyrosine + 24 valine in the lysosome. MAR05282, encoded by CTSA or CTSG or LGMN or CTSZ or CTSH or CTSC or CTSD or NAPSA or CTSL or CTSV or CTSK or CTSS or CTSB or TPP1 or CTSW or CTSF or CTSE or CTSO. Closed in the default model.
- apoA1 + 266 ATP + 532 H2O → 266 ADP + 23 alanine + 17 arginine + 5 asparagine + 16 aspartate + 30 glutamate + 19 glutamine + 11 glycine + 273 H+ + 6 histidine + 41 leucine + 22 lysine + 4 methionine + 8 phenylalanine + 266 Pi + 10 proline + 16 serine + 12 threonine + 5 tryptophan + 7 tyrosine + 15 valine in the cytosol. MAR05283, no gene assigned. Closed in the default model.
- apoA1 + 266 ATP + 532 H2O → 266 ADP + 23 alanine + 17 arginine + 5 asparagine + 16 aspartate + 30 glutamate + 19 glutamine + 11 glycine + 273 H+ + 6 histidine + 41 leucine + 22 lysine + 4 methionine + 8 phenylalanine + 266 Pi + 10 proline + 16 serine + 12 threonine + 5 tryptophan + 7 tyrosine + 15 valine in the lysosome. MAR05284, encoded by CTSA or CTSG or LGMN or CTSZ or CTSH or CTSC or CTSD or NAPSA or CTSL or CTSV or CTSK or CTSS or CTSB or TPP1 or CTSW or CTSF or CTSE or CTSO. Closed in the default model.
- 284 ATP + 568 H2O + STAR → 284 ADP + 21 alanine + 20 arginine + 11 asparagine + 10 aspartate + 5 cysteine + 22 glutamate + 17 glutamine + 21 glycine + 277 H+ + 6 histidine + 10 isoleucine + 31 leucine + 19 lysine + 12 methionine + 6 phenylalanine + 284 Pi + 12 proline + 20 serine + 12 threonine + 5 tryptophan + 4 tyrosine + 21 valine in the lysosome. MAR05285, encoded by CTSA or CTSG or LGMN or CTSZ or CTSH or CTSC or CTSD or NAPSA or CTSL or CTSV or CTSK or CTSS or CTSB or TPP1 or CTSW or CTSF or CTSE or CTSO. Closed in the default model.
- 192 ATP + GM2A + 384 H2O → 192 ADP + 10 alanine + 4 arginine + 3 asparagine + 9 aspartate + 8 cysteine + 11 glutamate + 4 glutamine + 13 glycine + 197 H+ + 3 histidine + 12 isoleucine + 28 leucine + 11 lysine + 4 methionine + 5 phenylalanine + 192 Pi + 19 proline + 20 serine + 10 threonine + 3 tryptophan + 4 tyrosine + 12 valine in the lysosome. MAR05286, encoded by CTSA or CTSG or LGMN or CTSZ or CTSH or CTSC or CTSD or NAPSA or CTSL or CTSV or CTSK or CTSS or CTSB or TPP1 or CTSW or CTSF or CTSE or CTSO. Closed in the default model.
- apocytochrome-C + 324 ATP + 648 H2O → 324 ADP + 38 alanine + 23 arginine + 5 asparagine + 14 aspartate + 6 cysteine + 15 glutamate + 7 glutamine + 28 glycine + 316 H+ + 10 histidine + 6 isoleucine + 37 leucine + 14 lysine + 14 methionine + 10 phenylalanine + 324 Pi + 26 proline + 25 serine + 10 threonine + 3 tryptophan + 14 tyrosine + 20 valine in the lysosome. MAR05287, encoded by CTSA or CTSG or LGMN or CTSZ or CTSH or CTSC or CTSD or NAPSA or CTSL or CTSV or CTSK or CTSS or CTSB or TPP1 or CTSW or CTSF or CTSE or CTSO. Closed in the default model.
- 349 ATP + glycogenin + 698 H2O → 349 ADP + 22 alanine + 12 arginine + 12 asparagine + 26 aspartate + 6 cysteine + 15 glutamate + 14 glutamine + 18 glycine + 360 H+ + 9 histidine + 12 isoleucine + 39 leucine + 18 lysine + 8 methionine + 20 phenylalanine + 349 Pi + 15 proline + 31 serine + 25 threonine + 7 tryptophan + 13 tyrosine + 28 valine in the cytosol. MAR05288 (EC 4.2.1.134), encoded by HACD1 or HACD2. PMID 10395894, 10721716, 15489334, 8602861, 8661012. Closed in the default model.
- apoB48 + 4562 ATP + 9124 H2O → 4562 ADP + 276 alanine + 150 arginine + 245 asparagine + 234 aspartate + 24 cysteine + 297 glutamate + 231 glutamine + 207 glycine + 4587 H+ + 114 histidine + 287 isoleucine + 536 leucine + 356 lysine + 79 methionine + 224 phenylalanine + 4562 Pi + 171 proline + 393 serine + 299 threonine + 37 tryptophan + 153 tyrosine + 250 valine in the lysosome. MAR05290, encoded by CTSA or CTSG or LGMN or CTSZ or CTSH or CTSC or CTSD or NAPSA or CTSL or CTSV or CTSK or CTSS or CTSB or TPP1 or CTSW or CTSF or CTSE or CTSO. Closed in the default model.
- 474 ATP + 948 H2O + LPL → 474 ADP + 34 alanine + 22 arginine + 20 asparagine + 22 aspartate + 10 cysteine + 31 glutamate + 13 glutamine + 32 glycine + 470 H+ + 16 histidine + 25 isoleucine + 38 leucine + 35 lysine + 7 methionine + 21 phenylalanine + 474 Pi + 20 proline + 43 serine + 25 threonine + 9 tryptophan + 17 tyrosine + 35 valine in the lysosome. MAR05291, no gene assigned. Closed in the default model.
- 104 ATP + 208 H2O + thioredoxin → 104 ADP + 8 alanine + 3 asparagine + 7 aspartate + 5 cysteine + 10 glutamate + 5 glutamine + 5 glycine + 109 H+ + histidine + 4 isoleucine + 6 leucine + 12 lysine + 3 methionine + 9 phenylalanine + 104 Pi + 3 proline + 7 serine + 4 threonine + tryptophan + tyrosine + 11 valine in the cytosol. MAR09817, no gene assigned. Closed in the default model.
- 165 ATP + 330 H2O + mitothioredoxin → 165 ADP + 11 alanine + 9 arginine + 4 asparagine + 12 aspartate + 3 cysteine + 6 glutamate + 10 glutamine + 10 glycine + 163 H+ + 3 histidine + 9 isoleucine + 15 leucine + 11 lysine + 4 methionine + 6 phenylalanine + 165 Pi + 12 proline + 8 serine + 12 threonine + 2 tryptophan + 2 tyrosine + 17 valine in the cytosol. MAR09818, no gene assigned. Closed in the default model.

Genes: ALB, CTSA, CTSG, LGMN, CTSZ, CTSH, CTSC, CTSD, NAPSA, CTSL, CTSV, CTSK, CTSS, CTSB, TPP1, CTSW, CTSF, CTSE, CTSO, HACD1, HACD2